One subsystem of AGORA2 Pseudomonas stutzeri DSM 10701, a genome-scale metabolic model of Pseudomonas stutzeri DSM 10701, version 2.01: 23 reactions and 19 genes.
Reactions are grouped by the subsystem they have in other AGORA2 strains.

1. ATP synthase (four protons for one ATP), periplasmatic
   ADP [cytoplasm] + 4 proton [periplasm] + hydrogenphosphate [cytoplasm] -> ATP [cytoplasm] + Water [cytoplasm] + 3 proton [cytoplasm]

2. cytochrome-c oxidase (2 protons), EC 1.9.3.1
   2 Ferrocytochrome C + 2 proton + 0.5 O2 -> 2 Ferricytochrome c + Water  (cytoplasm)
   Genes: PSJM300_RS08805 or PSJM300_RS00425 or PSJM300_RS12065 or PSJM300_RS12085 or PSJM300_RS08800 or PSJM300_RS00430 or PSJM300_RS12080 or PSJM300_RS12060 or PSJM300_RS12075 or PSJM300_RS12055 or PSJM300_RS03155 or PSJM300_RS12070 or PSJM300_RS00440 or PSJM300_RS08800

3. cytochrome-c oxidase (H+/e- = 2), periplasmatic
   2 Ferrocytochrome C [cytoplasm] + 6 proton [cytoplasm] + 0.5 O2 [cytoplasm] -> 2 Ferricytochrome c [cytoplasm] + Water [cytoplasm] + 4 proton [periplasm]

4. formate dehydrogenase (quinone-8: 2 protons), periplasmatic
   Formate [cytoplasm] + 3 proton [cytoplasm] + Ubiquinone-8 [cytoplasm] -> Carbon dioxide [cytoplasm] + 2 proton [periplasm] + Ubiquinol-8 [cytoplasm]

5. FMNH2-dependent monooxygenase, EC 1.14.14.5
   Reduced FMN + Isethionic acid + O2 -> FMN + glycolaldehyde + Water + proton + Sulfite  (cytoplasm)
   Genes: PSJM300_RS19185

6. FMNH2-dependent monooxygenase (methanesulfonate), EC 1.14.14.34, 1.14.14.5, 1.14.14.
   Reduced FMN + methanesulfonate + O2 -> formaldehyde + FMN + Water + proton + Sulfite  (cytoplasm)
   Genes: PSJM300_RS19185

7. FMNH2-dependent monooxygenase (ethanesulfonate)
   ethanesulfonate + Reduced FMN + O2 -> Acetaldehyde + FMN + Water + proton + Sulfite  (cytoplasm)
   Genes: PSJM300_RS19185

8. FMNH2-dependent monooxygenase (butanesulfonate), EC 1.14.14.5
   butanesulfonate + Reduced FMN + O2 -> Butanal + FMN + Water + proton + Sulfite  (cytoplasm)
   Genes: PSJM300_RS19185

9. FMN-dependent monooxygenase (hexanesulfonate)
   Reduced FMN + hexanesulfonate + O2 -> FMN + Water + proton + hexanal + Sulfite  (cytoplasm)
   Genes: PSJM300_RS19185

10. FMNH2-dependent monooxygenase (sulfoacetate)
   Reduced FMN + O2 + sulfoacetate -> FMN + glyoxylate + Water + proton + Sulfite  (cytoplasm)
   Genes: PSJM300_RS19185

11. ferredoxin oxidoreductase, EC 1.18.1.2
   Reduced ferredoxin + Nicotinamide adenine dinucleotide phosphate <-> Oxidized ferredoxin + proton + Nicotinamide adenine dinucleotide phosphate - reduced  (cytoplasm)
   Genes: PSJM300_RS14155 or PSJM300_RS16735

12. hydrogenase (ubiquinone-8: 2 protons), periplasmatic
   Hydrogen [cytoplasm] + 2 proton [cytoplasm] + Ubiquinone-8 [cytoplasm] -> 2 proton [periplasm] + Ubiquinol-8 [cytoplasm]

13. NADH dehydrogenase (ubiquinone-8 ), EC 1.6.5.3
   proton + Nicotinamide adenine dinucleotide - reduced + Ubiquinone-8 -> Nicotinamide adenine dinucleotide + Ubiquinol-8  (cytoplasm)
   Genes: PSJM300_RS03415

14. NADH dehydrogenase (ubiquinone-8 & 3.5 protons), periplasmatic
   4.5 proton [cytoplasm] + Nicotinamide adenine dinucleotide - reduced [cytoplasm] + Ubiquinone-8 [cytoplasm] -> 3.5 proton [periplasm] + Nicotinamide adenine dinucleotide [cytoplasm] + Ubiquinol-8 [cytoplasm]

15. NADH dehydrogenase (demethylmenaquinone-8 & 0 protons), EC 1.6.5.3
   2-Demethylmenaquinone 8 + proton + Nicotinamide adenine dinucleotide - reduced -> 2-Demethylmenaquinol 8 + Nicotinamide adenine dinucleotide  (cytoplasm)
   Genes: PSJM300_RS03415

16. Nitrate reductase (Ubiquinol-8), periplasmatic
   2 proton [cytoplasm] + Nitrate [cytoplasm] + Ubiquinol-8 [cytoplasm] -> Water [cytoplasm] + 2 proton [periplasm] + Nitrite [cytoplasm] + Ubiquinone-8 [cytoplasm]

17. nitrite Reductase (NADH), EC 1.7.1.15
   5 proton + 3 Nicotinamide adenine dinucleotide - reduced + Nitrite -> 2 Water + 3 Nicotinamide adenine dinucleotide + Ammonium  (cytoplasm)
   Genes: 1123519.7.2860_52.peg or 1123519.7.2861_49.peg

18. Nitrite reductase (NADP), EC 1.7.1.4
   5 proton + 3 Nicotinamide adenine dinucleotide phosphate - reduced + Nitrite -> 2 Water + 3 Nicotinamide adenine dinucleotide phosphate + Ammonium  (cytoplasm)
   Genes: 1123519.7.2860_52.peg or 1123519.7.2861_49.peg

19. Respiratory nitrate reductase, periplasmic (Ubiquinol), periplasmatic
   Nitrate [periplasm] + Ubiquinol-8 [cytoplasm] -> Water [periplasm] + Nitrite [periplasm] + Ubiquinone-8 [cytoplasm]

20. Cytochrome oxidase, proton pump (Menaquinol), periplasmatic
   4 proton [cytoplasm] + Menaquinol 8 [cytoplasm] + 0.5 O2 [cytoplasm] -> Water [cytoplasm] + 4 proton [periplasm] + Menaquinone 8 [cytoplasm]

21. NADH dehydrogenase (menaquinone-8 & 0 protons), EC 1.6.5.3
   proton + Menaquinone 8 + Nicotinamide adenine dinucleotide - reduced -> Menaquinol 8 + Nicotinamide adenine dinucleotide  (cytoplasm)
   Genes: PSJM300_RS03415

22. Nitrate reductase (Menaquinol-8), periplasmatic
   2 proton [cytoplasm] + Menaquinol 8 [cytoplasm] + Nitrate [cytoplasm] -> Water [cytoplasm] + 2 proton [periplasm] + Menaquinone 8 [cytoplasm] + Nitrite [cytoplasm]

23. Respiratory nitrate reductase, periplasmic (Menaquinol), periplasmatic
   Menaquinol 8 [cytoplasm] + Nitrate [periplasm] -> Water [periplasm] + Menaquinone 8 [cytoplasm] + Nitrite [periplasm]

Genes: PSJM300_RS08805, PSJM300_RS00425, PSJM300_RS12065, PSJM300_RS12085, PSJM300_RS08800, PSJM300_RS00430, PSJM300_RS12080, PSJM300_RS12060, PSJM300_RS12075, PSJM300_RS12055, PSJM300_RS03155, PSJM300_RS12070, PSJM300_RS00440, PSJM300_RS19185, PSJM300_RS14155, PSJM300_RS16735, PSJM300_RS03415, 1123519.7.2860_52.peg, 1123519.7.2861_49.peg

Subsystem: Respiration